One subsystem of Clostridium_innocuum_HFG2 (aitorres2/Analysis-of-Metabolic-Interactions-in-a-Synthetic-Consortium-Including-Butyrogenic-Gut-Microbes), a genome-scale metabolic model of [Clostridium] innocuum: 5 reactions and 1 gene.

1. acyl-CoA oxidase (octadecanoyl-CoA), peroxisomal, EC 1.3.3.6
   H+ + O2 + strcoa -> H2O2 + (2E)-Octadecenoyl-CoA  (cytosol)
   Genes: contig_46_41346_40306

2. acyl-CoA oxidase (hexadecanoyl-CoA), peroxisomal, EC 1.3.3.6
   O2 + Palmitoyl-CoA -> H2O2 + (2E)-Hexadecenoyl-CoA  (cytosol)
   Genes: contig_46_41346_40306

3. acyl-CoA oxidase, EC 1.3.3.6
   O2 + Myristoyl-CoA -> H2O2 + (2E)-Tetradecenoyl-CoA  (cytosol)
   Genes: contig_46_41346_40306

4. acyl-CoA oxidase (dodecanoyl-CoA), peroxisomal, EC 1.3.3.6
   O2 + Lauroyl-CoA -> H2O2 + (2E)-Dodecenoyl-CoA  (cytosol)
   Genes: contig_46_41346_40306

5. acyl-CoA oxidase (decanoyl-CoA), peroxisomal, EC 1.3.3.6
   O2 + Decanoyl-CoA -> H2O2 + (2E)-Decenoyl-CoA  (cytosol)
   Genes: contig_46_41346_40306

Subsystem: crotonyl-CoA/ethylmalonyl-CoA/hydroxybutyryl-CoA cycle (engineered)